Peptide metabolism in Escherichia coli H30
Subsystem of AGORA2 Escherichia coli H30, a genome-scale metabolic model of Escherichia coli H30, version 2.01. It holds 18 reactions and 9 genes.

1. Hydrolysis of L-alanyl-L-aspartate (ALAASP1c), EC 3.4.11.23
   L-alanyl-L-aspartate + H2O <=> L-alanine + L-aspartate  (cytosol)
   Genes: (ECH30_RS0111490 or WP_001018194.1) or ECH30_RS0112970 or ECH30_RS0123130 or ECH30_RS0107170 or ECH30_RS0111020 or (ECH30_RS0122460 or WP_000133587.1) or ECH30_RS0112705

2. Hydrolysis of L-alanyl-L-glutamine (ALAGLN1c), EC 3.4.11.23
   L-alanyl-L-glutamine + H2O <=> L-alanine + L-glutamine  (cytosol)
   Genes: (WP_001018194.1 or ECH30_RS0111490) or ECH30_RS0112970 or ECH30_RS0123130 or ECH30_RS0107170 or ECH30_RS0111020 or (ECH30_RS0122460 or WP_000133587.1) or ECH30_RS0112705

3. Hydrolysis of L-alanyl-L-glutamate (ALAGLU1c), EC 3.4.11.23
   L-alanyl-L-glutamate + H2O <=> L-alanine + L-glutamate  (cytosol)
   Genes: (WP_001018194.1 or ECH30_RS0111490) or ECH30_RS0112970 or ECH30_RS0123130 or ECH30_RS0107170 or ECH30_RS0111020 or (ECH30_RS0122460 or WP_000133587.1) or ECH30_RS0112705

4. Hydrolysis of L-alanylglycine (ALAGLY1c), EC 3.4.11.23
   L-alanylglycine + H2O <=> L-alanine + Glycine  (cytosol)
   Genes: (WP_001018194.1 or ECH30_RS0111490) or ECH30_RS0112970 or ECH30_RS0123130 or ECH30_RS0107170 or ECH30_RS0111020 or (WP_000133587.1 or ECH30_RS0122460) or ECH30_RS0112705

5. Hydrolysis of L-alanyl-L-histidine (ALAHIS1c), EC 3.4.11.23
   L-alanyl-L-histidine + H2O <=> L-alanine + L-histidine  (cytosol)
   Genes: (ECH30_RS0111490 or WP_001018194.1) or ECH30_RS0112970 or ECH30_RS0123130 or ECH30_RS0107170 or ECH30_RS0111020 or (WP_000133587.1 or ECH30_RS0122460) or ECH30_RS0112705

6. Hydrolysis of L-alanyl-L-leucine (ALALEU1c), EC 3.4.11.23
   L-alanyl-L-leucine + H2O <=> L-alanine + L-leucine  (cytosol)
   Genes: (WP_001018194.1 or ECH30_RS0111490) or ECH30_RS0112970 or ECH30_RS0123130 or ECH30_RS0107170 or ECH30_RS0111020 or (WP_000133587.1 or ECH30_RS0122460) or ECH30_RS0112705

7. Hydrolysis of L-alanyl-L-threonine (ALATHR1c), EC 3.4.11.23
   L-alanyl-L-threonine + H2O <=> L-alanine + L-threonine  (cytosol)
   Genes: (WP_001018194.1 or ECH30_RS0111490) or ECH30_RS0112970 or ECH30_RS0123130 or ECH30_RS0107170 or ECH30_RS0111020 or (ECH30_RS0122460 or WP_000133587.1) or ECH30_RS0112705

8. Hydrolysis of L-methionyl-L-alanine (METALA1c), EC 3.4.11.23
   H2O + L-methionyl-L-alanine <=> L-alanine + L-methionine  (cytosol)
   Genes: (WP_001018194.1 or ECH30_RS0111490) or ECH30_RS0112970 or ECH30_RS0123130 or ECH30_RS0107170 or ECH30_RS0111020 or (ECH30_RS0122460 or WP_000133587.1) or ECH30_RS0112705

9. Hydrolysis of Glycyl-L-methionine (GLYMET1c), EC 3.4.11.23
   Glycyl-L-methionine + H2O <=> Glycine + L-methionine  (cytosol)
   Genes: (WP_001018194.1 or ECH30_RS0111490) or ECH30_RS0112970 or ECH30_RS0123130 or ECH30_RS0107170 or ECH30_RS0111020 or (WP_000133587.1 or ECH30_RS0122460) or ECH30_RS0112705

10. Hydrolysis of Glycyl-L-asparagine (GLYASN1c), EC 3.4.11.23
   Glycyl-L-asparagine + H2O <=> L-asparagine + Glycine  (cytosol)
   Genes: (WP_001018194.1 or ECH30_RS0111490) or ECH30_RS0112970 or ECH30_RS0123130 or ECH30_RS0107170 or ECH30_RS0111020 or (WP_000133587.1 or ECH30_RS0122460) or ECH30_RS0112705

11. Hydrolysis of Glycyl-L-aspartate (GLYASP1c), EC 3.4.11.23
   Glycyl-L-aspartate + H2O <=> L-aspartate + Glycine  (cytosol)
   Genes: (WP_001018194.1 or ECH30_RS0111490) or ECH30_RS0112970 or ECH30_RS0123130 or ECH30_RS0107170 or ECH30_RS0111020 or (WP_000133587.1 or ECH30_RS0122460) or ECH30_RS0112705

12. Hydrolysis of Glycyl-L-glutamine (GLYGLN1c), EC 3.4.11.23
   Glycyl-L-glutamine + H2O <=> L-glutamine + Glycine  (cytosol)
   Genes: (ECH30_RS0111490 or WP_001018194.1) or ECH30_RS0112970 or ECH30_RS0123130 or ECH30_RS0107170 or ECH30_RS0111020 or (WP_000133587.1 or ECH30_RS0122460) or ECH30_RS0112705

13. Hydrolysis of Glycyl-L-glutamate (GLYGLU1c), EC 3.4.11.23
   Glycyl-L-glutamate + H2O <=> L-glutamate + Glycine  (cytosol)
   Genes: (WP_001018194.1 or ECH30_RS0111490) or ECH30_RS0112970 or ECH30_RS0123130 or ECH30_RS0107170 or ECH30_RS0111020 or (WP_000133587.1 or ECH30_RS0122460) or ECH30_RS0112705

14. Hydrolysis of Glycylleucine (GLYLEUHYDROc), EC 3.4.11.2
   Glycylleucine + H2O <=> Glycine + L-leucine  (cytosol)
   Genes: (WP_001018194.1 or ECH30_RS0111490) or ECH30_RS0112970 or ECH30_RS0123130 or ECH30_RS0107170 or ECH30_RS0111020 or (ECH30_RS0122460 or WP_000133587.1) or ECH30_RS0112705

15. Hydrolysis of Glycylphenylalanine (GLYPHEHYc), EC 3.4.11.2
   Glycylphenylalanine + H2O <=> Glycine + L-phenylalanine  (cytosol)
   Genes: (ECH30_RS0111490 or WP_001018194.1) or ECH30_RS0112970 or ECH30_RS0123130 or ECH30_RS0107170 or ECH30_RS0111020 or (WP_000133587.1 or ECH30_RS0122460) or ECH30_RS0112705

16. Hydrolysis of Prolylglycine (GLYPROPRO1c), EC 3.4.13.18
   Glycylproline + H2O <=> Glycine + L-proline  (cytosol)
   Genes: (WP_001018194.1 or ECH30_RS0111490) or ECH30_RS0112970 or ECH30_RS0123130 or ECH30_RS0107170 or ECH30_RS0111020 or (ECH30_RS0122460 or WP_000133587.1) or ECH30_RS0112705

17. Hydrolysis of Glycyl-L-tyrosine (GLYTYR1c), EC 3.4.11.23
   Glycyl-L-tyrosine + H2O <=> Glycine + L-tyrosine  (cytosol)
   Genes: (WP_001018194.1 or ECH30_RS0111490) or ECH30_RS0112970 or ECH30_RS0123130 or ECH30_RS0107170 or ECH30_RS0111020 or (ECH30_RS0122460 or WP_000133587.1) or ECH30_RS0112705

18. Gly-Cys aminopeptidase (AMPTASEGC)
   Gly-Cys + H2O => L-cysteine + Glycine  (cytosol)
   Genes: (WP_001018194.1 or ECH30_RS0111490) or ECH30_RS0112970 or ECH30_RS0123130 or ECH30_RS0107170 or ECH30_RS0111020 or (WP_000133587.1 or ECH30_RS0122460) or ECH30_RS0112705

Genes: ECH30_RS0111490, WP_001018194.1, ECH30_RS0112970, ECH30_RS0123130, ECH30_RS0107170, ECH30_RS0111020, ECH30_RS0122460, WP_000133587.1, ECH30_RS0112705